D-Glutamine and D-glutamate metabolism in Verrucomicrobia bacterium CIM:MAG 792 1 (metagenomic species pangenome msp_1182)
Subsystem of Gut microbiome atlas model msp_1182, a genome-scale metabolic model of Verrucomicrobia bacterium CIM:MAG 792 1 (metagenomic species pangenome msp_1182). It holds 3 reactions.
The model file names no subsystems; reactions are grouped by the subsystem or pathway that their identifiers have in BiGG, VMH, KEGG or MetaCyc, so a group may be only a fragment of its pathway.

1. L-Glutamate racemase (rxn00193), EC 5.1.1.3
   L-Glutamate <-> D-Glutamate  (cytosol)

2. UDP-N-acetylmuramoyl-L-alanine:D-glutamate ligase(ADP-forming) (rxn02008), EC 6.3.2.9
   ATP + D-Glutamate + UDP-N-acetylmuramoyl-L-alanine -> ADP + Phosphate + H+ + UDP-N-acetylmuramoyl-L-alanyl-D-glutamate  (cytosol)

3. UDP-N-acetylmuramate:L-alanine ligase (ADP-forming) (rxn02286), EC 6.3.2.8
   ATP + L-Alanine + UDP-MurNAc -> ADP + Phosphate + H+ + UDP-N-acetylmuramoyl-L-alanine  (cytosol)